One subsystem of AGORA2 Bifidobacterium breve MCC 1605, a genome-scale metabolic model of Bifidobacterium breve MCC 1605, version 2.01: 38 reactions and 23 genes.

1. Adenylate Kinase, EC 2.7.4.3
   AMP + ATP <=> 2 ADP  (cytosol)
   Genes: BBM1605_RS03985

2. Adenylate Cyclase, EC 4.6.1.1
   ATP => 3,5-cyclic AMP(1-) + Diphosphate  (cytosol)
   Genes: BBM1605_RS07370 or BBM1605_RS07370

3. ADPribose Diphosphatase, EC 3.6.1.13
   ADPribose + H2O => AMP + 2 H+ + alpha-D-Ribose 5-phosphate  (cytosol)
   Genes: BBM1605_RS01215 or BBM1605_RS01705 or BBM1605_RS01730

4. Adenylosuccinate Synthase, EC 6.3.4.4
   L-aspartate + GTP + IMP => N6-(1,2-Dicarboxyethyl)-AMP + GDP + 2 H+ + phosphate  (cytosol)
   Genes: BBM1605_RS02510

5. 3, 5-Bisphosphate Nucleotidase, EC 3.1.3.7, 3.1.3.97
   H2O + adenosine 3,5-bismonophosphate(4-) => AMP + phosphate  (cytosol)

6. Deoxyguanylate Kinase (dGMP:ATP), EC 2.7.4.12, 2.7.4.13, 2.7.4.8
   ATP + dGMP <=> ADP + dGDP  (cytosol)
   Genes: BBM1605_RS05880

7. IMP Dehydrogenase, EC 1.1.1.205
   H2O + IMP + NAD+ => H+ + NADH + Xanthosine 5-phosphate  (cytosol)
   Genes: BBM1605_RS00905 or BBM1605_RS05430

8. GMP Synthase, EC 6.3.5.2
   ATP + L-glutamine + H2O + Xanthosine 5-phosphate => AMP + L-glutamate + GMP + 2 H+ + Diphosphate  (cytosol)
   Genes: BBM1605_RS04505 or BBM1605_RS09650

9. Guanylate Kinase (GMP:ATP), EC 2.7.4.8
   ATP + GMP <=> ADP + GDP  (cytosol)
   Genes: BBM1605_RS05880

10. guanylate kinase (GMPdATP), EC 2.7.4.8
   dATP + GMP <=> dADP + GDP  (cytosol)
   Genes: BBM1605_RS05880

11. ATP:AMP Phosphotransferase Ec:2.7.4.11
   ATP + dAMP(2-) <=> ADP + dADP  (cytosol)
   Genes: BBM1605_RS03985

12. 5-Nucleotidase (GMP), EC 3.1.3.5
   GMP + H2O => Guanosine + phosphate  (cytosol)
   Genes: BBM1605_RS07130

13. Guanosine ribohydrolase, EC 3.2.2.1
   Guanosine + H2O => Guanine + D-ribose  (cytosol)
   Genes: BBM1605_RS08530 or BBM1605_RS04545

14. 5-Nucleotidase (XMP), EC 3.1.3.5
   H2O + Xanthosine 5-phosphate => phosphate + xanthosine  (cytosol)
   Genes: BBM1605_RS07130

15. Xanthosine hydrolase, EC 3.2.2.8
   H2O + xanthosine => D-ribose + Xanthine  (cytosol)
   Genes: BBM1605_RS04545 or BBM1605_RS08530

16. Inosine hydrolase, EC 3.2.2.8
   H2O + Inosine => Hypoxanthine + D-ribose  (cytosol)
   Genes: BBM1605_RS08530 or BBM1605_RS04545

17. Nucleoside-Diphosphate Kinase (ATP:GDP), EC 2.7.4.6
   ATP + GDP <=> ADP + GTP  (cytosol)

18. Nucleoside-Diphosphate Kinase (ATP:UDP), EC 2.7.4.6
   ATP + UDP <=> ADP + UTP  (cytosol)

19. CTP Synthase (NH3), EC 6.3.4.2
   ATP + Ammonium + UTP => ADP + CTP + 2 H+ + phosphate  (cytosol)
   Genes: BBM1605_RS02850

20. dCTP deaminase, EC 3.5.4.13
   CTP + H2O + H+ => Ammonium + UTP  (cytosol)
   Genes: BBM1605_RS06505

21. ribonucleoside-triphosphate reductase (UTP), EC 1.17.4.2
   Reduced thioredoxin + UTP => dUTP + H2O + Oxidized thioredoxin  (cytosol)
   Genes: BBM1605_RS08445

22. ribonucleoside-triphosphate reductase (CTP), EC 1.17.4.2
   CTP + Reduced thioredoxin => dCTP + H2O + Oxidized thioredoxin  (cytosol)
   Genes: BBM1605_RS08445

23. dCTP deaminase, EC 3.5.4.13
   dCTP + H2O + H+ => dUTP + Ammonium  (cytosol)
   Genes: BBM1605_RS06505

24. 5-Nucleotidase (dAMP), EC 3.1.3.5, 3.1.3.89
   dAMP(2-) + H2O => 2-deoxyadenosine + phosphate  (cytosol)
   Genes: BBM1605_RS07130

25. 5-Nucleotidase (AMP), EC 3.1.3.5
   AMP + H2O => Adenosine + phosphate  (cytosol)
   Genes: BBM1605_RS07130

26. 5-Nucleotidase (dGMP), EC 3.1.3.5, 3.1.3.89
   dGMP + H2O => Deoxyguanosine + phosphate  (cytosol)
   Genes: BBM1605_RS07130

27. Ribonucleoside-Diphosphate Reductase (ADP), EC 1.17.4.1
   ADP + Reduced thioredoxin => dADP + H2O + Oxidized thioredoxin  (cytosol)
   Genes: BBM1605_RS08965 and BBM1605_RS08970 and BBM1605_RS08975

28. Ribonucleoside-Diphosphate Reductase (GDP), EC 1.17.4.1
   GDP + Reduced thioredoxin => dGDP + H2O + Oxidized thioredoxin  (cytosol)
   Genes: BBM1605_RS08975 and BBM1605_RS08970 and BBM1605_RS08965

29. Ribonucleoside-Diphosphate Reductase (CDP), EC 1.17.4.1
   CDP + Reduced thioredoxin => dCDP + H2O + Oxidized thioredoxin  (cytosol)
   Genes: BBM1605_RS08970 and BBM1605_RS08975 and BBM1605_RS08965

30. Ribonucleoside-Diphosphate Reductase (UDP), EC 1.17.4.1
   Reduced thioredoxin + UDP => dUDP + H2O + Oxidized thioredoxin  (cytosol)
   Genes: BBM1605_RS08975 and BBM1605_RS08970 and BBM1605_RS08965

31. ribonucleoside-triphosphate reductase (ATP), EC 1.17.4.2
   ATP + Reduced thioredoxin => dATP + H2O + Oxidized thioredoxin  (cytosol)
   Genes: BBM1605_RS08445

32. ribonucleoside-triphosphate reductase (GTP), EC 1.17.4.2
   GTP + Reduced thioredoxin => dGTP + H2O + Oxidized thioredoxin  (cytosol)
   Genes: BBM1605_RS08445

33. Nucleoside triphosphate tripolyhydrolase, EC 3.1.5.1
   dGTP + H2O => Deoxyguanosine + triphosphate(5-)  (cytosol)
   Genes: BBM1605_RS06340

34. adenylate kinase (Inorganic triphosphate), EC 2.7.4.3
   AMP + triphosphate(5-) <=> ADP + Diphosphate  (cytosol)
   Genes: BBM1605_RS03985

35. Thymidylate Synthase, EC 2.1.1.45
   dUMP + 5,10-Methylenetetrahydrofolate => 7,8-Dihydrofolate + dTMP  (cytosol)
   Genes: BBM1605_RS04275

36. DTMP Kinase, EC 2.7.4.12, 2.7.4.13, 2.7.4.9
   ATP + dTMP => ADP + dTDP  (cytosol)
   Genes: BBM1605_RS02135

37. Nucleoside-Diphosphate Kinase (ATP:dTDP), EC 2.7.4.6
   ATP + dTDP <=> ADP + dTTP  (cytosol)

38. uridylate kinase (UMP), EC 2.7.4.22
   ATP + UMP => ADP + UDP  (cytosol)

Genes: BBM1605_RS03985, BBM1605_RS07370, BBM1605_RS01215, BBM1605_RS01705, BBM1605_RS01730, BBM1605_RS02510, BBM1605_RS02850, BBM1605_RS06505, BBM1605_RS05880, BBM1605_RS02135, BBM1605_RS04505, BBM1605_RS09650, BBM1605_RS08530, BBM1605_RS04545, BBM1605_RS00905, BBM1605_RS05430, BBM1605_RS07130, BBM1605_RS06340, BBM1605_RS08965, BBM1605_RS08970, BBM1605_RS08975, BBM1605_RS08445, BBM1605_RS04275

Subsystem: Nucleotide interconversion